A KEGG organism pathway
Organism: Kosakonia calanthes (Prokaryotes > Bacteria > Enterobacteria > Kosakonia)
Projected from a reference pathway through KEGG orthologs, so not all of it need apply to this organism.
Only part of this genome's gene assignments is listed here.

[Reaction sequence 1]
1) ADP => dADP. dADP + Thioredoxin disulfide + H2O <=> Thioredoxin + ADP (R02017, EC 1.17.4.1). Catalysed by ribonucleoside-diphosphate reductase alpha chain: nrdE (AAEY27_05285), nrdA (AAEY27_07540); ribonucleoside-diphosphate reductase beta chain: nrdF (AAEY27_05280), nrdB (AAEY27_07535).
2) dADP <=> dATP. ATP + dADP <=> ADP + dATP (R01137, EC 2.7.4.6). Catalysed by nucleoside-diphosphate kinase: ndk (AAEY27_06300).
3) New starting compound: GDP => dGDP. dGDP + Thioredoxin disulfide + H2O <=> GDP + Thioredoxin (R02019, EC 1.17.4.1). Catalysed by ribonucleoside-diphosphate reductase alpha chain: nrdE, nrdA; ribonucleoside-diphosphate reductase beta chain: nrdF, nrdB.
4) dGDP <=> dGTP. ATP + dGDP <=> ADP + dGTP (R01857, EC 2.7.4.6). Catalysed by nucleoside-diphosphate kinase: ndk.
5) New starting compound: CDP => dCDP. dCDP + Thioredoxin disulfide + H2O <=> Thioredoxin + CDP (R02024, EC 1.17.4.1). Catalysed by ribonucleoside-diphosphate reductase alpha chain: nrdE, nrdA; ribonucleoside-diphosphate reductase beta chain: nrdF, nrdB.
6) dCDP <=> dCTP. ATP + dCDP <=> ADP + dCTP (R02326, EC 2.7.4.6). Catalysed by nucleoside-diphosphate kinase: ndk.
7) New starting compound: UDP <=> dUDP. dUDP + Thioredoxin disulfide + H2O <=> Thioredoxin + UDP (R02018, EC 1.17.4.1). Catalysed by ribonucleoside-diphosphate reductase alpha chain: nrdE, nrdA; ribonucleoside-diphosphate reductase beta chain: nrdF, nrdB.
8) dUDP <=> dUTP. ATP + dUDP <=> ADP + dUTP (R02331, EC 2.7.4.6). Catalysed by nucleoside-diphosphate kinase: ndk.

[Reaction sequence 2]
1) UDP <=> dUDP. Reaction R02018 (nrdE, nrdA, nrdF, nrdB), as in step 7 of reaction sequence 1.
2) dUDP <=> dUTP. Reaction R02331 (ndk), as in step 8 of reaction sequence 1.
3) dUTP => dUMP. dUTP + H2O <=> dUMP + Diphosphate (R02100, EC 3.6.1.23). Catalysed by dUTP diphosphatase: dut (AAEY27_00610).
4) dUMP => dTMP. dUMP + 5,10-Methylenetetrahydrofolate <=> Dihydrofolate + dTMP (R02101, EC 2.1.1.45). Catalysed by thymidylate synthase: thyA (AAEY27_04650).
5) dTMP => dTDP. ATP + dTMP <=> ADP + dTDP (R02094, EC 2.7.4.9). Catalysed by dTMP kinase: tmk (AAEY27_13360).
6) dTDP <=> dTTP. ATP + dTDP <=> ADP + dTTP (R02093, EC 2.7.4.6). Catalysed by nucleoside-diphosphate kinase: ndk.

[Reaction sequence 3]
1) UMP <=> UDP. ATP + UMP <=> ADP + UDP (R00158, EC 2.7.4.22). Catalysed by uridylate kinase: pyrH (AAEY27_17900).
2) UDP <=> UTP. ATP + UDP <=> ADP + UTP (R00156, EC 2.7.4.6). Catalysed by nucleoside-diphosphate kinase: ndk.
3) UTP => CTP. ATP + UTP + Ammonia <=> ADP + Orthophosphate + CTP (R00571, EC 6.3.4.2). Catalysed by CTP synthase: pyrG (AAEY27_17545). Alternatively: ATP + UTP + L-Glutamine + H2O <=> ADP + Orthophosphate + CTP + L-Glutamate (R00573, EC 6.3.4.2). Catalysed by CTP synthase: pyrG.
4) CTP <=> CDP. ATP + CDP <=> ADP + CTP (R00570, EC 2.7.4.6). Catalysed by nucleoside-diphosphate kinase: ndk.

[Reaction sequence 4]
1) IMP => N6-(1,2-Dicarboxyethyl)-AMP. GTP + IMP + L-Aspartate <=> GDP + Orthophosphate + N6-(1,2-Dicarboxyethyl)-AMP (R01135, EC 6.3.4.4). Catalysed by adenylosuccinate synthase: purA (AAEY27_19870).
2) N6-(1,2-Dicarboxyethyl)-AMP => AMP. N6-(1,2-Dicarboxyethyl)-AMP <=> Fumarate + AMP (R01083, EC 4.3.2.2). Catalysed by adenylosuccinate lyase: purB (AAEY27_13125).
3) AMP <=> ADP. ATP + AMP <=> 2 ADP (R00127, EC 2.7.4.3). Catalysed by adenylate kinase: adk (AAEY27_16390).
4) ADP <=> ATP. ATP + NDP <=> ADP + Nucleoside triphosphate (R00331, EC 2.7.4.6). Catalysed by nucleoside-diphosphate kinase: ndk.

[Reaction sequence 5 (genes listed for only part of it)]
1) AMP => IMP. Reaction R00181.
2) IMP => Inosine. IMP + H2O <=> Inosine + Orthophosphate (R01126, EC 3.1.3.5, 3.1.3.-). Catalysed by 5'/3'-nucleotidase: surE (AAEY27_04805), surE (AAEY27_07835); GMP/IMP 5'-nucleotidase: yrfG (AAEY27_01790).
3) From the substrate of step 1: AMP => Adenosine. AMP + H2O <=> Adenosine + Orthophosphate (R00183, EC 3.1.3.5). Catalysed by 5'/3'-nucleotidase: surE.
4) Adenosine => Inosine. Adenosine + H2O <=> Inosine + Ammonia (R01560, EC 3.5.4.4). Catalysed by adenosine deaminase: add (AAEY27_12270); purine-nucleoside/S-methyl-5'-thioadenosine phosphorylase / adenosine deaminase: yfiH (AAEY27_05960).
5) Inosine <=> Hypoxanthine. Inosine + Orthophosphate <=> Hypoxanthine + alpha-D-Ribose 1-phosphate (R01863, EC 2.4.2.1). Catalysed by purine-nucleoside phosphorylase: deoD (AAEY27_18680); purine-nucleoside/S-methyl-5'-thioadenosine phosphorylase / adenosine deaminase: yfiH; purine/pyrimidine-nucleoside phosphorylase: ppnP (AAEY27_17015).
6) Hypoxanthine => Xanthine. Reaction R01768 or R01769.
7) Xanthine => Urate. Reaction R02103 or R02107.

[Reaction sequence 6 (genes listed for only part of it)]
1) IMP => Xanthosine 5'-phosphate. IMP + NAD+ + H2O <=> Xanthosine 5'-phosphate + NADH + H+ (R01130, EC 1.1.1.205). Catalysed by IMP dehydrogenase: guaB (AAEY27_06360).
2) Xanthosine 5'-phosphate => GMP. Reaction R01230 or R01231.
3) GMP <=> GDP. ATP + GMP <=> ADP + GDP (R00332, EC 2.7.4.8). Catalysed by guanylate kinase: gmk (AAEY27_00570).
4) GDP <=> GTP. ATP + GDP <=> ADP + GTP (R00330, EC 2.7.4.6). Catalysed by nucleoside-diphosphate kinase: ndk.

[Reaction sequence 7 (genes listed for only part of it)]
1) GMP => Guanosine. GMP + H2O <=> Guanosine + Orthophosphate (R01227, EC 3.1.3.5, 3.1.3.-). Catalysed by 5'/3'-nucleotidase: surE; GMP/IMP 5'-nucleotidase: yrfG.
2) Guanosine <=> Guanine. Guanosine + Orthophosphate <=> Guanine + alpha-D-Ribose 1-phosphate (R02147, EC 2.4.2.1). Catalysed by purine-nucleoside phosphorylase: deoD; purine-nucleoside/S-methyl-5'-thioadenosine phosphorylase / adenosine deaminase: yfiH; purine/pyrimidine-nucleoside phosphorylase: ppnP.
3) Guanine => Xanthine. Reaction R01676.
4) Xanthine => Urate. Reaction R02103 or R02107.

[Further reactions]
  AMP => Adenine. AMP + H2O <=> Adenine + D-Ribose 5-phosphate (R00182, EC 3.2.2.4). Catalysed by pyrimidine/purine-5'-nucleotide nucleosidase: ppnN (AAEY27_17615).
  Adenine <=> AMP. AMP + Diphosphate <=> Adenine + 5-Phospho-alpha-D-ribose 1-diphosphate (R00190, EC 2.4.2.7). Catalysed by adenine phosphoribosyltransferase: apt (AAEY27_16415).
  Hypoxanthine => IMP. IMP + Diphosphate <=> Hypoxanthine + 5-Phospho-alpha-D-ribose 1-diphosphate (R01132, EC 2.4.2.8). Catalysed by hypoxanthine phosphoribosyltransferase: hpt (AAEY27_18080).
  dGTP => Deoxyguanosine. dGTP + H2O <=> Deoxyguanosine + Triphosphate (R01856, EC 3.1.5.1). Catalysed by dGTPase: dgt (AAEY27_17945).
  dGMP => Deoxyguanosine. dGMP + H2O <=> Deoxyguanosine + Orthophosphate (R01968, EC 3.1.3.5, 3.1.3.89). Catalysed by 5'/3'-nucleotidase: surE; 5'-deoxynucleotidase: yfbR (AAEY27_07355).
  Deoxyguanosine <=> Guanine. Deoxyguanosine + Orthophosphate <=> Guanine + 2-Deoxy-D-ribose 1-phosphate (R01969, EC 2.4.2.1). Catalysed by purine-nucleoside phosphorylase: deoD.
  Guanine => GMP. GMP + Diphosphate <=> Guanine + 5-Phospho-alpha-D-ribose 1-diphosphate (R01229, EC 2.4.2.22, 2.4.2.8). Catalysed by hypoxanthine phosphoribosyltransferase: hpt; xanthine phosphoribosyltransferase: gpt (AAEY27_17395).
  dGMP <=> dGDP. ATP + dGMP <=> ADP + dGDP (R02090, EC 2.7.4.8). Catalysed by guanylate kinase: gmk.
  CMP => Cytosine. CMP + H2O <=> Cytosine + D-Ribose 5-phosphate (R00510, EC 3.2.2.10). Catalysed by pyrimidine/purine-5'-nucleotide nucleosidase: ppnN.
  Cytosine => Uracil. Cytosine + H2O <=> Uracil + Ammonia (R00974, EC 3.5.4.1). Catalysed by cytosine/creatinine deaminase: AAEY27_01890.
  Uracil => UMP. UMP + Diphosphate <=> Uracil + 5-Phospho-alpha-D-ribose 1-diphosphate (R00966, EC 2.4.2.9). Catalysed by uracil phosphoribosyltransferase: upp (AAEY27_06420).
  UMP => Uridine. UMP + H2O <=> Uridine + Orthophosphate (R00963, EC 3.1.3.5, 3.1.3.-). Catalysed by 5'/3'-nucleotidase: surE; pyrimidine 5'-nucleotidase: yjjG (AAEY27_18725).
  Uridine => UMP. ATP + Uridine <=> ADP + UMP (R00964, EC 2.7.1.48). Catalysed by uridine kinase: udk (AAEY27_08090).
  UMP => Uracil. UMP + H2O <=> Uracil + D-Ribose 5-phosphate (R12955, EC 3.2.2.10). Catalysed by pyrimidine/purine-5'-nucleotide nucleosidase: ppnN.
  Uridine => UMP. GTP + Uridine <=> GDP + UMP (R00968, EC 2.7.1.48). Catalysed by uridine kinase: udk.
  Uridine => Uracil. Uridine + H2O <=> Uracil + D-Ribose (R01080, EC 3.2.2.3, 3.2.2.8). Catalysed by non-specific riboncleoside hydrolase: rihC (AAEY27_18485).
  Uridine <=> Uracil. Uridine + Orthophosphate <=> Uracil + alpha-D-Ribose 1-phosphate (R01876, EC 2.4.2.2, 2.4.2.3). Catalysed by uridine phosphorylase: udp (AAEY27_21140); purine/pyrimidine-nucleoside phosphorylase: ppnP.
  CMP => Cytidine. CMP + H2O <=> Cytidine + Orthophosphate (R00511, EC 3.1.3.5, 3.1.3.-). Catalysed by 5'/3'-nucleotidase: surE; pyrimidine 5'-nucleotidase: yjjG.
  Cytidine => CMP. ATP + Cytidine <=> ADP + CMP (R00513, EC 2.7.1.48). Catalysed by uridine kinase: udk.
  CMP <=> CDP. ATP + CMP <=> ADP + CDP (R00512, EC 2.7.4.25). Catalysed by CMP/dCMP kinase: cmk (AAEY27_14310).
  Cytidine => CMP. GTP + Cytidine <=> GDP + CMP (R00517, EC 2.7.1.48). Catalysed by uridine kinase: udk.
  Cytidine => Uridine. Cytidine + H2O <=> Uridine + Ammonia (R01878, EC 3.5.4.5). Catalysed by cytidine deaminase: cdd (AAEY27_07805).
  Cytidine => Cytosine. Cytidine + H2O <=> Cytosine + D-Ribose (R02137, EC 3.2.2.8). Catalysed by non-specific riboncleoside hydrolase: rihC.
  Cytidine <=> Cytosine. Cytidine + Orthophosphate <=> Cytosine + alpha-D-Ribose 1-phosphate (R02296, EC 2.4.2.2). Catalysed by purine/pyrimidine-nucleoside phosphorylase: ppnP.
  dUMP => dUDP. ATP + dUMP <=> ADP + dUDP (R02098, EC 2.7.4.9). Catalysed by dTMP kinase: tmk.
  dUMP => Deoxyuridine. dUMP + H2O <=> Deoxyuridine + Orthophosphate (R02102, EC 3.1.3.5, 3.1.3.89, 3.1.3.-). Catalysed by 5'/3'-nucleotidase: surE; 5'-deoxynucleotidase: yfbR; pyrimidine 5'-nucleotidase: yjjG.
  Deoxyuridine => dUMP. ATP + Deoxyuridine <=> ADP + dUMP (R02099, EC 2.7.1.21). Catalysed by thymidine kinase: tdk (AAEY27_10580).
  dCMP => Deoxycytidine. dCMP + H2O <=> Deoxycytidine + Orthophosphate (R01664, EC 3.1.3.5, 3.1.3.89, 3.1.3.-). Catalysed by 5'/3'-nucleotidase: surE; 5'-deoxynucleotidase: yfbR; pyrimidine 5'-nucleotidase: yjjG.
  dCMP <=> dCDP. ATP + dCMP <=> ADP + dCDP (R01665, EC 2.7.4.25). Catalysed by CMP/dCMP kinase: cmk.
  Deoxycytidine => Deoxyuridine. Deoxycytidine + H2O <=> Deoxyuridine + Ammonia (R02485, EC 3.5.4.5). Catalysed by cytidine deaminase: cdd.
  dCTP => dUTP. dCTP + H2O <=> dUTP + Ammonia (R02325, EC 3.5.4.13). Catalysed by dCTP deaminase: dcd (AAEY27_08095).
  dTMP => Thymidine. dTMP + H2O <=> Thymidine + Orthophosphate (R01569, EC 3.1.3.5, 3.1.3.89, 3.1.3.-). Catalysed by 5'/3'-nucleotidase: surE; 5'-deoxynucleotidase: yfbR; pyrimidine 5'-nucleotidase: yjjG.
  Thymidine => dTMP. ATP + Thymidine <=> ADP + dTMP (R01567, EC 2.7.1.21). Catalysed by thymidine kinase: tdk.
  dTMP => Thymine. dTMP + H2O <=> Thymine + 2-Deoxy-D-ribose 1-phosphate (R12956, EC 3.2.2.10). Catalysed by pyrimidine/purine-5'-nucleotide nucleosidase: ppnN.
  Thymidine <=> Thymine. Thymidine + Orthophosphate <=> Thymine + 2-Deoxy-D-ribose 1-phosphate (R01570, EC 2.4.2.2, 2.4.2.4). Catalysed by thymidine phosphorylase: deoA (AAEY27_18690); purine/pyrimidine-nucleoside phosphorylase: ppnP.
  dTTP => dTMP. dTTP + H2O <=> dTMP + Diphosphate (R11323, EC 3.6.1.9). Catalysed by nucleoside triphosphate diphosphatase: mazG (AAEY27_17550).
  Adenosine <=> Adenine. Adenosine + Orthophosphate <=> Adenine + alpha-D-Ribose 1-phosphate (R01561, EC 2.4.2.1). Catalysed by purine-nucleoside phosphorylase: deoD; purine-nucleoside/S-methyl-5'-thioadenosine phosphorylase / adenosine deaminase: yfiH; purine/pyrimidine-nucleoside phosphorylase: ppnP.
  Xanthine => Xanthosine 5'-phosphate. Xanthosine 5'-phosphate + Diphosphate <=> Xanthine + 5-Phospho-alpha-D-ribose 1-diphosphate (R02142, EC 2.4.2.22, 2.4.2.8). Catalysed by hypoxanthine phosphoribosyltransferase: hpt; xanthine phosphoribosyltransferase: gpt.
  Xanthosine 5'-phosphate => Xanthosine. Xanthosine 5'-phosphate + H2O <=> Xanthosine + Orthophosphate (R02719, EC 3.1.3.5). Catalysed by 5'/3'-nucleotidase: surE.
  Xanthosine <=> Xanthine. Xanthosine + Orthophosphate <=> Xanthine + alpha-D-Ribose 1-phosphate (R02297, EC 2.4.2.1). Catalysed by purine-nucleoside phosphorylase: deoD; purine/pyrimidine-nucleoside phosphorylase: ppnP.
  ATP => AMP. ATP + H2O <=> AMP + Diphosphate (R00087, EC 3.6.1.9). Catalysed by nucleoside triphosphate diphosphatase: mazG.
  ATP => dATP. ATP + Formate <=> dATP + CO2 + H2O (R11634, EC 1.1.98.6). Catalysed by ribonucleoside-triphosphate reductase (formate): nrdD (AAEY27_19470).
  GTP => GMP. GTP + H2O <=> GMP + Diphosphate (R00426, EC 3.6.1.9). Catalysed by nucleoside triphosphate diphosphatase: mazG.
  GTP => dGTP. GTP + Formate <=> dGTP + CO2 + H2O (R11633, EC 1.1.98.6). Catalysed by ribonucleoside-triphosphate reductase (formate): nrdD.
  UTP => UMP. UTP + H2O <=> UMP + Diphosphate (R00662, EC 3.6.1.9). Catalysed by nucleoside triphosphate diphosphatase: mazG.
  UTP => dUTP. UTP + Formate <=> dUTP + CO2 + H2O (R11635, EC 1.1.98.6). Catalysed by ribonucleoside-triphosphate reductase (formate): nrdD.
  CTP => CMP. CTP + H2O <=> CMP + Diphosphate (R00515, EC 3.6.1.9). Catalysed by nucleoside triphosphate diphosphatase: mazG.
  CTP => dCTP. CTP + Formate <=> dCTP + CO2 + H2O (R11636, EC 1.1.98.6). Catalysed by ribonucleoside-triphosphate reductase (formate): nrdD.
  dIDP <=> dITP. ATP + dIDP <=> ADP + dITP (R03530, EC 2.7.4.6). Catalysed by nucleoside-diphosphate kinase: ndk.
  2'-Deoxyinosine 5'-phosphate => Deoxyinosine. 2'-Deoxyinosine 5'-phosphate + H2O <=> Deoxyinosine + Orthophosphate (R12958, EC 3.1.3.5, 3.1.3.89). Catalysed by 5'/3'-nucleotidase: surE; 5'-deoxynucleotidase: yfbR.
  Deoxyinosine <=> Hypoxanthine. Deoxyinosine + Orthophosphate <=> Hypoxanthine + 2-Deoxy-D-ribose 1-phosphate (R02748, EC 2.4.2.1). Catalysed by purine-nucleoside phosphorylase: deoD.
  XTP => XDP. XTP + H2O <=> XDP + Orthophosphate (R12589, EC 3.6.1.73). Catalysed by inosine/xanthosine triphosphatase: yjjX (AAEY27_18630).
  ITP => IDP. ITP + H2O <=> IDP + Orthophosphate (R00719, EC 3.6.1.73). Catalysed by inosine/xanthosine triphosphatase: yjjX.
  IDP <=> ITP. ATP + IDP <=> ADP + ITP (R00722, EC 2.7.4.6). Catalysed by nucleoside-diphosphate kinase: ndk.
  dAMP <=> dADP. ATP + dAMP <=> ADP + dADP (R01547, EC 2.7.4.3). Catalysed by adenylate kinase: adk.
  dAMP => Deoxyadenosine. dAMP + H2O <=> Deoxyadenosine + Orthophosphate (R02088, EC 3.1.3.5, 3.1.3.89). Catalysed by 5'/3'-nucleotidase: surE; 5'-deoxynucleotidase: yfbR.
  Deoxyadenosine => Deoxyinosine. Deoxyadenosine + H2O <=> Deoxyinosine + Ammonia (R02556, EC 3.5.4.4). Catalysed by adenosine deaminase: add.
  Deoxyadenosine <=> Adenine. Deoxyadenosine + Orthophosphate <=> Adenine + 2-Deoxy-D-ribose 1-phosphate (R02557, EC 2.4.2.1). Catalysed by purine-nucleoside phosphorylase: deoD.

The pathway described above: Nucleotide metabolism - Kosakonia calanthes
KEGG pathway kca01232
Class: Pathway map

[Modules complete in this genome]
  Adenine ribonucleotide biosynthesis, IMP => ADP,ATP (M00049)
  Pyrimidine ribonucleotide biosynthesis, UMP => UDP/UTP,CDP/CTP (M00052)
  Deoxyribonucleotide biosynthesis, ADP/GDP/CDP/UDP => dATP/dGTP/dCTP/dUTP (M00053)
  Pyrimidine deoxyribonucleotide biosynthesis, UDP => dTTP (M00938)
